Lysine degradation in Enterobacter cloacae subsp. cloacae ATCC 13047
Subsystem of KBase model GCF_000025565.1, a genome-scale metabolic model of Enterobacter cloacae subsp. cloacae ATCC 13047. It holds 4 reactions and 3 genes.
The model file names no subsystems; reactions are grouped by the subsystem or pathway that their identifiers have in BiGG, VMH, KEGG or MetaCyc, so a group may be only a fragment of its pathway.

reaction | equation | compartment | EC | gene rule | PMID
L-lysine carboxy-lyase (cadaverine-forming) | L-Lysine + H+ => CO2 + Cadaverine | cytosol | 4.1.1.18 | ECL_00989 | -
6-Amino-2-oxohexanoate cyclation | 2-Oxo-6-aminocaproate => H2O + H+ + delta1-Piperideine-2-carboxylate | cytosol | - | - | -
L-Lysine 2,3-aminomutase | L-Lysine <=> L-beta-Lysine | cytosol | 5.4.3.2 | ECL_00546 | -
Butanoyl-CoA:(acceptor) 2,3-oxidoreductase | NADH + H+ + Crotonyl-CoA => NAD + Butyryl-CoA | cytosol | 1.3.1.44, 1.3.8.1 | ECL_01053 | -

Genes: ECL_00989, ECL_00546, ECL_01053